Pyruvate metabolism in Clostridium sp. CAG:354
Subsystem of 1262799.0 (lanl/friendlyNets), a genome-scale metabolic model of Clostridium sp. CAG:354. It holds 3 reactions and 4 genes.
The model file names no subsystems; reactions are grouped by the subsystem or pathway that their identifiers have in BiGG, VMH, KEGG or MetaCyc, so a group may be only a fragment of its pathway.

reaction | equation | compartment | EC | gene rule | PMID
Acetyl-CoA:formate C-acetyltransferase | Acetyl-CoA + Formate => CoA + Pyruvate | cytosol | 2.3.1.54 | CDE11583.1 | -
ATP:pyruvate,water phosphotransferase | H2O + ATP + Pyruvate => Phosphate + AMP + Phosphoenolpyruvate + 3 H+ | cytosol | 2.7.9.2 | CDE10561.1 or CDE10558.1 | -
ATP:pyruvate,phosphate phosphotransferase | ATP + Phosphate + Pyruvate => PPi + AMP + Phosphoenolpyruvate + 2 H+ | cytosol | 2.7.9.1 | CDE09820.1 | -

Genes: CDE10561.1, CDE10558.1, CDE09820.1, CDE11583.1